Galactose metabolism in Roseburia nov ERR2221407
Subsystem of AGORA2 Roseburia nov ERR2221407, a genome-scale metabolic model of Roseburia nov ERR2221407, version 2.01. It holds 5 reactions and 8 genes.

1. UTP-Glucose-1-Phosphate Uridylyltransferase (GALU), EC 2.7.7.9
   D-Glucose 1-phosphate + H+ + UTP <=> Diphosphate + UDPglucose  (cytosol)

2. UDPglucose 4-Epimerase (UDPG4E), EC 5.1.3.2
   UDPglucose <=> UDP-D-galactose(2-)  (cytosol)
   Genes: ERR2221407.contigs.RAST.CDS.2619 or ERR2221407.contigs.RAST.CDS.3427

3. Galactose-1-Phosphate Uridylyltransferase (GALT), EC 2.7.7.10, 2.7.7.64
   D-galactopyranose 1-phosphate + H+ + UTP <=> Diphosphate + UDP-D-galactose(2-)  (cytosol)
   Genes: ERR2221407.contigs.RAST.CDS.152

4. b-galactosidase (LACZ), EC 3.2.1.23
   H2O + Lactose => D-Galactose + D-glucose  (cytosol)
   Genes: ERR2221407.contigs.RAST.CDS.2942 or (ERR2221407.contigs.RAST.CDS.2945 or ERR2221407.contigs.RAST.CDS.1074) or ERR2221407.contigs.RAST.CDS.2943

5. Galactokinase (GALK), EC 2.7.1.6
   ATP + D-Galactose => ADP + D-galactopyranose 1-phosphate + H+  (cytosol)
   Genes: ERR2221407.contigs.RAST.CDS.3155